# Sulfur cycle - Pseudomonas cichorii
KEGG pathway pci01320
Organism: Pseudomonas cichorii (Prokaryotes > Bacteria > other Gammaproteobacteria > Pseudomonas)
Derived from the reference map by orthology, which does not show that the pathway is active here.
Only part of this genome's gene assignments is listed here.
Class: Pathway map

[Assimilatory sulfate reduction, sulfate => H2S (module M00176, complete in this genome)]
1) Sulfate => Adenylyl sulfate. ATP + Sulfate <=> Diphosphate + Adenylyl sulfate (R00529, EC 2.7.7.4). Catalysed by bifunctional enzyme CysN/CysC: PCH70_42590; sulfate adenylyltransferase subunit 2: PCH70_42600.
2) Adenylyl sulfate => 3'-Phosphoadenylyl sulfate. ATP + Adenylyl sulfate <=> ADP + 3'-Phosphoadenylyl sulfate (R00509, EC 2.7.1.25). Catalysed by adenylylsulfate kinase: PCH70_07180; bifunctional enzyme CysN/CysC: PCH70_42590.
3) 3'-Phosphoadenylyl sulfate => Sulfite. Reaction R02021.
4) Sulfite => Hydrogen sulfide. Reaction R00858 or R00859.

[Further reactions]
- Thiosulfate => Sulfate. Thiosulfate + 5 H2O + 8 Ferricytochrome c <=> 2 Sulfate + 8 Ferrocytochrome c + 10 H+ (R10151). Catalysed by S-sulfosulfanyl-L-cysteine sulfohydrolase: PCH70_42190.

[Modules complete in this genome]
- Assimilatory sulfate reduction, sulfate => H2S (M00176)
